Cell wall biosynthesis in Salmonella enterica subsp enterica serovar Agona str 23 F 01
Subsystem of AGORA2 Salmonella enterica subsp enterica serovar Agona str 23 F 01, a genome-scale metabolic model of Salmonella enterica subsp enterica serovar Agona str 23 F 01, version 2.01. It holds 38 reactions and 40 genes.

1. R07384
   CMP + 2 H+ + Plasmenylethanolamine <=> 1-Alkenyl-2-acylglycerol + CDP-ethanolamine(1-)  (cytosol)
   Genes: WP_000964138.1 or SA23_RS08740
   MetaNetX MNXR17268

2. Ethanolamine ammonia-lyase, EC 4.3.1.7
   Ethanolamine => Acetaldehyde + Ammonium  (cytosol)
   Genes: (SA23_RS26640 or WP_000769990.1) or (WP_000372344.1 or SA23_RS26645) or (WP_000423763.1 or SA23_RS19000)
   Rhea 15316; KEGG R00749; MetaNetX MNXR97968

3. Ethanolamine phosphorylase, EC 4.99.1.-
   Ethanolamine + phosphate => (2-Aminoethyl)phosphonate + Hydrogen peroxide  (cytosol)
   Genes: SA23_RS20300 or SA23_RS12210
   MetaNetX MNXR15609

4. glucosamine-1-phosphate N-acetyltransferase, EC 2.3.1.157
   Acetyl-CoA + D-Glucosamine 1-phosphate => N-Acetyl-D-glucosamine 1-phosphate + CoA + H+  (cytosol)
   Genes: 1265639.3.3783_5_4.peg
   MetaNetX MNXR2417

5. glutamine synthetase (uaaAgld), EC 6.3.1.2
   ATP + Ammonium + Undecaprenyl-diphospho-N-acetylmuramoyl-(N-acetylglucosamine)-L-alanyl-D-glutamyl-L-lysyl-D-alanyl-D-alanine => ADP + H+ + phosphate + Undecaprenyl-diphospho-N-acetylmuramoyl-(N-acetylglucosamine)-L-alanyl-D-glutaminyl-L-lysyl-D-alanyl-D-alanine  (cytosol)
   Genes: SA23_RS12545
   MetaNetX MNXR83019

6. Hexadecanoyl(palmitoyl)-glycerol-3-phosphate O-acyltransferase
   Glycerol 3-phosphate + fa6coa,Iso-C16:0 CoA Isohexadecanoyl-CoA <=> 1-hexadecanoyl-sn-glycerol 3-phosphate + CoA  (cytosol)
   Genes: (WP_001272784.1 or SA23_RS14925) or (SA23_RS24620 and SA23_RS19200)
   MetaNetX MNXR80496

7. phosphoglucosamine mutase, EC 5.4.2.10
   D-Glucosamine 1-phosphate <=> D-Glucosamine 6-phosphate  (cytosol)
   Genes: 1265639.3.1001_3.peg
   MetaNetX MNXR4183

8. Stearoyl-glycerol-3-phosphate O-acyltransferase
   Glycerol 3-phosphate + Stearoyl-CoA (n-C18:0CoA) => 1-octadecanoyl-sn-glycerol 3-phosphate + CoA  (cytosol)
   Genes: (WP_001272784.1 or SA23_RS14925) or (SA23_RS24620 and SA23_RS19200)
   MetaNetX MNXR92341

9. Tetradecanoyl-CoA(myristoyl)-glycerol-3-phosphate O-acyltransferase
   Glycerol 3-phosphate + Tetradecanoyl-CoA (n-C14:0CoA) <=> 1-tetradecanoyl-sn-glycerol 3-phosphate + CoA  (cytosol)
   Genes: (SA23_RS14925 or WP_001272784.1) or (SA23_RS19200 and SA23_RS24620)
   MetaNetX MNXR28660

10. dTDP-4-amino-4,6-dideoxy-D-glucose transaminase, EC 2.6.1.59
   dTDP-4-dehydro-6-deoxy-alpha-D-glucose(2-) + L-glutamate => 2-Oxoglutarate + dTDP-4-amino-4,6-dideoxy-D-galactose  (cytosol)
   Genes: SA23_RS23360
   MetaNetX MNXR76035

11. dTDP-4-amino-4,6-dideoxy-D-glucose acetyltransferase, EC 2.3.1.210
   Acetyl-CoA + dTDP-4-amino-4,6-dideoxy-D-galactose => CoA + dTDP-4-acetamido-4,6-dideoxy-D-galactose + H+  (cytosol)
   Genes: SA23_RS23355
   MetaNetX MNXR94268

12. DTDP-4-Dehydrorhamnose 3, 5-Epimerase, EC 5.1.3.13
   dTDP-4-dehydro-6-deoxy-alpha-D-glucose(2-) => dTDP-4-dehydro-6-deoxy-L-mannose(2-)  (cytosol)
   Genes: SA23_RS20645 or WP_001747576.1
   MetaNetX MNXR74752

13. myristoyl-lipoteichoic acid synthesis (n=24), linked, N-acetylglucosamine substituted, EC 2.7.8.-
   Myristoyllipoteichoic acid (n=24), linked, unsubstituted + 24 UDP-N-acetyl-alpha-D-glucosamine(2-) <=> 24 H+ + Myristoyllipoteichoic acid (n=24), linked, N-acetyl-D-glucosamine + 24 UDP  (cytosol)
   Genes: SA23_RS23325
   MetaNetX MNXR67455

14. palmitoyl-lipoteichoic acid synthesis (n=24), linked, N-acetylglucosamine substituted, EC 2.7.8.-
   Palmitoyllipoteichoic acid (n=24), linked, unsubstituted + 24 UDP-N-acetyl-alpha-D-glucosamine(2-) <=> 24 H+ + Palmitoyllipoteichoic acid (n=24), linked, N-acetyl-D-glucosamine + 24 UDP  (cytosol)
   Genes: SA23_RS23325
   MetaNetX MNXR67454

15. stearoyl-lipoteichoic acid synthesis (n=24), linked, N-acetylglucosamine substituted, EC 2.7.8.-
   Stearoyllipoteichoic acid (n=24), linked, unsubstituted + 24 UDP-N-acetyl-alpha-D-glucosamine(2-) <=> 24 H+ + Stearoyllipoteichoic acid (n=24), linked, N-acetyl-D-glucosamine + 24 UDP  (cytosol)
   Genes: SA23_RS23325
   MetaNetX MNXR67456

16. anteisopentadecanoyl-lipoteichoic acid synthesis (n=24), linked, N-acetylglucosamine substituted, EC 2.7.8.-
   Anteisopentadecanoyllipoteichoic acid (n=24), linked, unsubstituted + 24 UDP-N-acetyl-alpha-D-glucosamine(2-) <=> Anteisopentadecanoyllipoteichoic acid (n=24), linked, N-acetyl-D-glucosamine + 24 H+ + 24 UDP  (cytosol)
   Genes: SA23_RS23325
   MetaNetX MNXR67461

17. anteisoheptadecanoyl-lipoteichoic acid synthesis (n=24), linked, N-acetylglucosamine substituted, EC 2.7.8.-
   Anteisoheptadecanoyllipoteichoic acid (n=24), linked, unsubstituted + 24 UDP-N-acetyl-alpha-D-glucosamine(2-) <=> Anteisoheptadecanoyllipoteichoic acid (n=24), linked, N-acetyl-D-glucosamine + 24 H+ + 24 UDP  (cytosol)
   Genes: SA23_RS23325
   MetaNetX MNXR67458

18. isotetradecanoyl-lipoteichoic acid synthesis (n=24), linked, N-acetylglucosamine substituted, EC 2.7.8.-
   Isotetradecanoyllipoteichoic acid (n=24), linked, unsubstituted + 24 UDP-N-acetyl-alpha-D-glucosamine(2-) <=> 24 H+ + Isotetradecanoyllipoteichoic acid (n=24), linked, N-acetyl-D-glucosamine + 24 UDP  (cytosol)
   Genes: SA23_RS23325
   MetaNetX MNXR67459

19. isopentadecanoyl-lipoteichoic acid synthesis (n=24), linked, N-acetylglucosamine substituted, EC 2.7.8.-
   Isopentadecanoyllipoteichoic acid (n=24), linked, unsubstituted + 24 UDP-N-acetyl-alpha-D-glucosamine(2-) <=> 24 H+ + Isopentadecanoyllipoteichoic acid (n=24), linked, N-acetyl-D-glucosamine + 24 UDP  (cytosol)
   Genes: SA23_RS23325
   MetaNetX MNXR67460

20. isohexadecanoyl-lipoteichoic acid synthesis (n=24), linked, N-acetylglucosamine substituted, EC 2.7.8.-
   Isohexadecanoyllipoteichoic acid (n=24), linked, unsubstituted + 24 UDP-N-acetyl-alpha-D-glucosamine(2-) <=> 24 H+ + Isohexadecanoyllipoteichoic acid (n=24), linked, N-acetyl-D-glucosamine + 24 UDP  (cytosol)
   Genes: SA23_RS23325
   MetaNetX MNXR67462

21. isoheptadecanoyl-lipoteichoic acid synthesis (n=24), linked, N-acetylglucosamine substituted, EC 2.7.8.-
   Isoheptadecanoyllipoteichoic acid (n=24), linked, unsubstituted + 24 UDP-N-acetyl-alpha-D-glucosamine(2-) <=> 24 H+ + Isoheptadecanoyllipoteichoic acid (n=24), linked, N-acetyl-D-glucosamine + 24 UDP  (cytosol)
   Genes: SA23_RS23325
   MetaNetX MNXR67457

22. UDP-N-acetylenolpyruvoylglucosamine reductase, EC 1.1.1.158
   H+ + NADPH + UDP-N-acetyl-3-O-(1-carboxyvinyl)-D-glucosamine => NADP+ + UDP-N-acetylmuramate  (cytosol)
   Genes: WP_000149799.1 or SA23_RS12050
   MetaNetX MNXR55988

23. UDP-N-acetylmuramoyl-L-alanine synthetase, EC 6.3.2.8
   L-alanine + ATP + UDP-N-acetylmuramate => ADP + H+ + phosphate + UDP-N-acetylmuramoyl-L-alanine  (cytosol)
   Genes: SA23_RS08760 or (WP_000919206.1 or WP_000167226.1)
   MetaNetX MNXR55986

24. UDP-N-acetylmuramoyl-L-alanyl-D-glutamate synthetase, EC 6.3.2.9
   ATP + D-Glutamate + UDP-N-acetylmuramoyl-L-alanine => ADP + H+ + phosphate + UDP-N-acetylmuramoyl-L-alanyl-D-glutamate  (cytosol)
   Genes: SA23_RS08745
   MetaNetX MNXR5205

25. UDP-N-acetylmuramoyl-L-alanyl-D-glutamate:L-lysine ligase
   ATP + L-lysine + UDP-N-acetylmuramoyl-L-alanyl-D-glutamate <=> ADP + H+ + phosphate + UDP-N-acetylmuramoyl-L-alanyl-alpha-D-glutamyl-L-lysine  (cytosol)
   Genes: WP_006493293.1 or SA23_RS08105

26. UDP-N-acetylmuramoyl-L-alanyl-D-glutamyl-meso-2,6-diaminopimelate synthetase, EC 6.3.2.13
   meso-2,6-Diaminoheptanedioate + ATP + UDP-N-acetylmuramoyl-L-alanyl-D-glutamate => ADP + H+ + phosphate + UDP-N-acetylmuramoyl-L-alanyl-D-gamma-glutamyl-meso-2,6-diaminopimelate  (cytosol)
   Genes: SA23_RS08730
   MetaNetX MNXR5186

27. UDP-N-acetylmuramoyl-L-alanyl-D-glutamyl-meso-2,6-diaminopimeloyl-D-alanyl-D-alanine synthetase, EC 6.3.2.15
   D-Alanyl-D-alanine + ATP + UDP-N-acetylmuramoyl-L-alanyl-D-gamma-glutamyl-meso-2,6-diaminopimelate => ADP + H+ + phosphate + UDP-N-acetylmuramoyl-L-alanyl-D-glutamyl-meso-2,6-diaminopimeloyl-D-alanyl-D-alanine  (cytosol)
   MetaNetX MNXR5251

28. phospho-N-acetylmuramoyl-pentapeptide-transferase (meso-2,6-diaminopimelate), EC 2.7.8.13
   Undecaprenyl phosphate + UDP-N-acetylmuramoyl-L-alanyl-D-glutamyl-meso-2,6-diaminopimeloyl-D-alanyl-D-alanine => Undecaprenyl-diphospho-N-acetylmuramoyl-L-alanyl-D-glutamyl-meso-2,6-diaminopimeloyl-D-alanyl-D-alanine + UMP  (cytosol)
   Genes: SA23_RS08740 or WP_000964138.1
   MetaNetX MNXR4101

29. UDP-N-acetylglucosamine-N-acetylmuramyl-(pentapeptide)pyrophosphoryl-undecaprenol N-acetylglucosamine transferase, EC 2.4.1.227
   UDP-N-acetyl-alpha-D-glucosamine(2-) + Undecaprenyl-diphospho-N-acetylmuramoyl-L-alanyl-D-glutamyl-meso-2,6-diaminopimeloyl-D-alanyl-D-alanine => H+ + Undecaprenyl-diphospho-N-acetylmuramoyl-(N-acetylglucosamine)-L-ala-D-glu-meso-2,6-diaminopimeloyl-D-ala-D-ala + UDP  (cytosol)
   Genes: SA23_RS08755 or WP_000016613.1
   MetaNetX MNXR55985

30. glutamine synthetase (uaagmda), EC 6.3.1.2
   ATP + Ammonium + Undecaprenyl-diphospho-N-acetylmuramoyl-(N-acetylglucosamine)-L-ala-D-glu-meso-2,6-diaminopimeloyl-D-ala-D-ala => ADP + H+ + phosphate + Undecaprenyl-diphospho-N-acetylmuramoyl-(N-acetylglucosamine)-L-alanyl-D-glutaminyl-meso-2,6-diaminopimeloyl-D-alanyl-D-alanine  (cytosol)
   Genes: SA23_RS12545
   MetaNetX MNXR83021

31. Peptidoglycan subunit synthesis
   Peptidoglycan polymer (n-1 subunits) + H+ + Undecaprenyl-diphospho-N-acetylmuramoyl-(N-acetylglucosamine)-L-ala-D-glu-meso-2,6-diaminopimeloyl-D-ala-D-ala => Peptidoglycan polymer (n subunits) + CO2 + Undecaprenyl diphosphate  (cytosol)
   Genes: SA23_RS09110 or SA23_RS28295
   MetaNetX MNXR67415

32. undecaprenyl-diphosphatase, EC 3.6.1.27
   H2O + Undecaprenyl diphosphate => H+ + phosphate + Undecaprenyl phosphate  (cytosol)
   Genes: WP_001281933.1 or SA23_RS24610 or WP_001747665.1
   MetaNetX MNXR55989

33. UDP-N-acetylglucosamine:undecaprenylphosphate N-acetylglucosamine -1-phosphate transferase, EC 2.7.8.33
   UDP-N-acetyl-alpha-D-glucosamine(2-) + Undecaprenyl phosphate => UMP + Undecaprenyl diphospho N-acetyl-glucosamine  (cytosol)
   Genes: SA23_RS23325
   MetaNetX MNXR81467

34. phospho-N-acetylmuramoyl-pentapeptide-transferase (gamma-glutamate), EC 2.7.8.13
   UDP-N-acetylmuramoyl-L-alanyl-gamma-D-glutamyl-L-lysyl-D-alanyl-D-alanine + Undecaprenyl phosphate => Undecaprenyl-diphospho-N-acetylmuramoyl-L-alanyl-gamma-D-glutamyl-L-lysyl-D-alanyl-D-alanine + UMP  (cytosol)
   Genes: WP_000964138.1 or SA23_RS08740
   MetaNetX MNXR55822

35. UDP-N-acetylglucosamine-N-acetylmuramyl-(pentapeptide)pyrophosphoryl-undecaprenol N-acetylglucosamine transferase, EC 2.4.1.227
   Undecaprenyl-diphospho-N-acetylmuramoyl-L-alanyl-gamma-D-glutamyl-L-lysyl-D-alanyl-D-alanine + UDP-N-acetyl-alpha-D-glucosamine(2-) => H+ + Undecaprenyl-diphospho-N-acetylmuramoyl-(N-acetylglucosamine)-L-alanyl-gamma-D-glutamyl-L-lysyl-D-alanyl-D-alanine + UDP  (cytosol)
   Genes: SA23_RS08755 or WP_000016613.1
   MetaNetX MNXR55984

36. glutamine synthetase (uaaGgla), EC 6.3.1.2
   ATP + Ammonium + Undecaprenyl-diphospho-N-acetylmuramoyl-(N-acetylglucosamine)-L-alanyl-gamma-D-glutamyl-L-lysyl-D-alanyl-D-alanine => ADP + H+ + phosphate + Undecaprenyl-diphospho-N-acetylmuramoyl-(N-acetylglucosamine)-L-alanyl-D-isoglutaminyl-L-lysyl-D-alanyl-D-alanine  (cytosol)
   Genes: SA23_RS12545
   MetaNetX MNXR83020

37. Undecaprenyl diphosphate synthase, EC 2.5.1.31
   Farnesyl diphosphate + 8 Isopentenyl diphosphate => 8 Diphosphate + Undecaprenyl diphosphate  (cytosol)
   Genes: SA23_RS26460
   MetaNetX MNXR55990

38. URFGTT, EC 2.1.1.-
   2-Octaprenyl-6-methoxy-1,4-benzoquinone + S-Adenosyl-L-methionine => 2-Octaprenyl-3-methyl-6-methoxy-1,4-benzoquinone + S-Adenosyl-L-homocysteine + H+  (cytosol)
   Genes: 1265639.3.3711_13.peg
   MetaNetX MNXR56039